One subsystem of iCyj826 (Fxe/biomodels), a genome-scale metabolic model of an organism or community that the file does not name: 38 reactions and 20 genes.
The model file names no subsystems; reactions are grouped by the subsystem or pathway that their identifiers have in BiGG, VMH, KEGG or MetaCyc, so a group may be only a fragment of its pathway.

1. Acetyl-CoA:carbon-dioxide ligase (ADP-forming), EC 6.4.1.2
   ATP + Acetyl-CoA + H2CO3 => H+ + ADP + Phosphate + Malonyl-CoA  (cytosol)
   Genes: Cyan7822_5591 and Cyan7822_4016 and Cyan7822_2635 and Cyan7822_3259

2. malonyl-ACP:[acyl-carrier-protein] transferase, EC 2.3.1.39
   Malonyl-CoA + ACP => CoA + Malonyl-acyl-carrierprotein-  (cytosol)
   Genes: Cyan7822_2742

3. Octanoyl-[acyl-carrier protein]:malonyl-[acyl-carrier-protein], EC 2.3.1.41
   H+ + Octanoyl-ACP + Malonyl-acyl-carrierprotein- => CO2 + 3-oxodecanoyl-acp + ACP  (cytosol)
   Genes: Cyan7822_1075 or Cyan7822_1075

4. (3R)-3-Hydroxydecanoyl-[acyl-carrier-protein]:NADP+ oxidoreductase, EC 1.1.1.100
   H+ + NADPH + 3-oxodecanoyl-acp => NADP + (R)-3-Hydroxydecanoyl-[acyl-carrier protein]  (cytosol)
   Genes: Cyan7822_4673

5. (3R)-3-Hydroxybutanoyl-[acyl-carrier-protein] hydro-lyase, EC 4.2.1.58
   (R)-3-Hydroxydecanoyl-[acyl-carrier protein] => H2O + (2E)-Decenoyl-[acp]  (cytosol)
   Genes: Cyan7822_4264

6. Decanoyl-[acyl-carrier protein]:malonyl-CoA, EC 1.3.1.10
   NADH + H+ + (2E)-Decenoyl-[acp] => NAD + Decanoyl-ACP  (cytosol)
   Genes: Cyan7822_4386

7. Decanoyl-[acyl-carrier protein]:malonyl-[acyl-carrier-protein], EC 2.3.1.41
   H+ + Decanoyl-ACP + Malonyl-acyl-carrierprotein- => CO2 + 3-oxododecanoyl-acp + ACP  (cytosol)
   Genes: Cyan7822_1075 or Cyan7822_1075

8. (3R)-3-Hydroxydodecanoyl-[acyl-carrier-protein]:NADP+ oxidoreductase, EC 1.1.1.100
   H+ + NADPH + 3-oxododecanoyl-acp => NADP + D-3-Hydroxydodecanoyl-[acp]  (cytosol)
   Genes: Cyan7822_4673

9. (3R)-3-Hydroxybutanoyl-[acyl-carrier-protein] hydro-lyase, EC 4.2.1.58
   D-3-Hydroxydodecanoyl-[acp] => H2O + (2E)-Dodecenoyl-[acp]  (cytosol)
   Genes: Cyan7822_4264

10. Dodecanoyl-[acyl-carrier protein]:malonyl-CoA, EC 1.3.1.10
   NADH + H+ + (2E)-Dodecenoyl-[acp] => NAD + Dodecanoyl-ACP  (cytosol)
   Genes: Cyan7822_4386

11. dodecanoyl-[acyl-carrier-protein]:malonyl-[acyl-carrier-protein], EC 2.3.1.41
   H+ + Dodecanoyl-ACP + Malonyl-acyl-carrierprotein- => CO2 + 3-oxotetradecanoyl-acp + ACP  (cytosol)
   Genes: Cyan7822_1075 or Cyan7822_1075

12. (3R)-3-Hydroxytetradecanoyl-[acyl-carrier-protein]:NADP+, EC 1.1.1.100
   H+ + NADPH + 3-oxotetradecanoyl-acp => NADP + HMA  (cytosol)
   Genes: Cyan7822_4673

13. (3R)-3-Hydroxypalmitoyl-[acyl-carrier-protein] hydro-lyase, EC 4.2.1.61
   HMA => H2O + (2E)-Tetradecenoyl-[acp]  (cytosol)
   Genes: Cyan7822_4264

14. Tetradecanoyl-[acyl-carrier protein]:malonyl-CoA, EC 1.3.1.9
   NADH + H+ + (2E)-Tetradecenoyl-[acp] => NAD + Myristoyl-ACP  (cytosol)
   Genes: Cyan7822_4386

15. Tetradecanoyl-[acyl-carrier protein]:malonyl-[acyl-carrier-protein], EC 2.3.1.41
   H+ + Myristoyl-ACP + Malonyl-acyl-carrierprotein- => CO2 + 3-oxohexadecanoyl-acp + ACP  (cytosol)
   Genes: Cyan7822_1075 or Cyan7822_1075

16. (3R)-3-Hydroxypalmitoyl-[acyl-carrier-protein]:NADP+ oxidoreductase, EC 1.1.1.100
   H+ + NADPH + 3-oxohexadecanoyl-acp => NADP + R-3-hydroxypalmitoyl-acyl-carrierprotein-  (cytosol)
   Genes: Cyan7822_4673

17. (3R)-3-Hydroxypalmitoyl-[acyl-carrier-protein] hydro-lyase, EC 4.2.1.58
   R-3-hydroxypalmitoyl-acyl-carrierprotein- => H2O + (2E)-Hexadecenoyl-[acp]  (cytosol)
   Genes: Cyan7822_4264

18. Hexadecanoyl-[acyl-carrier protein]:malonyl-CoA, EC 1.3.1.10
   NADH + H+ + (2E)-Hexadecenoyl-[acp] => NAD + hexadecanoyl-acp  (cytosol)
   Genes: Cyan7822_4386

19. 3oxoacyl-acp synthase (c18:0), EC 2.3.1.41
   hexadecanoyl-acp + Malonyl-acyl-carrierprotein- => CO2 + ACP + 3-Oxostearoyl-[acp]  (cytosol)
   Genes: Cyan7822_1075

20. acetyl-CoA:[acyl-carrier-protein] S-acetyltransferase, EC 2.3.1.38
   Acetyl-CoA + ACP => CoA + Acetyl-ACP  (cytosol)
   Genes: Cyan7822_2741

21. Acyl-[acyl-carrier-protein]:malonyl-[acyl-carrier-protein], EC 2.3.1.41
   H+ + Malonyl-acyl-carrierprotein- + Acetyl-ACP => CO2 + Acetoacetyl-ACP + ACP  (cytosol)
   Genes: Cyan7822_1075

22. (3R)-3-Hydroxybutanoyl-[acyl-carrier protein]:NADP+ oxidoreductase, EC 1.1.1.100
   H+ + NADPH + Acetoacetyl-ACP => NADP + (R)-3-Hydroxybutanoyl-[acyl-carrier protein]  (cytosol)
   Genes: Cyan7822_4673

23. (3R)-3-Hydroxybutanoyl-[acyl-carrier-protein] hydro-lyase, EC 4.2.1.58
   (R)-3-Hydroxybutanoyl-[acyl-carrier protein] => H2O + But-2-enoyl-[acyl-carrier protein]  (cytosol)
   Genes: Cyan7822_4264

24. Butyryl-[acyl-carrier protein]:malonyl-CoA, EC 1.3.1.10
   H+ + NADPH + But-2-enoyl-[acyl-carrier protein] => NADP + Butyryl-ACP  (cytosol)
   Genes: Cyan7822_4386

25. butyryl-[acyl-carrier protein]:malonyl-[acyl-carrier-protein], EC 2.3.1.41
   H+ + Malonyl-acyl-carrierprotein- + Butyryl-ACP => CO2 + 3-Oxohexanoyl-[acp] + ACP  (cytosol)
   Genes: Cyan7822_1075 or Cyan7822_1075

26. (3R)-3-Hydroxyhexanoyl-[acyl-carrier-protein]:NADP+ oxidoreductase, EC 1.1.1.100
   H+ + NADPH + 3-Oxohexanoyl-[acp] => NADP + D-3-Hydroxyhexanoyl-[acp]  (cytosol)
   Genes: Cyan7822_4673

27. (3R)-3-Hydroxybutanoyl-[acyl-carrier-protein] hydro-lyase, EC 4.2.1.58
   D-3-Hydroxyhexanoyl-[acp] => H2O + (2E)-Hexenoyl-[acp]  (cytosol)
   Genes: Cyan7822_4264

28. Hexanoyl-[acyl-carrier protein]:malonyl-CoA, EC 1.3.1.10
   NADH + H+ + (2E)-Hexenoyl-[acp] => NAD + Hexanoyl-ACP  (cytosol)
   Genes: Cyan7822_4386

29. hexanoyl-[acyl-carrier protein]:malonyl-[acyl-carrier-protein], EC 2.3.1.41
   H+ + Hexanoyl-ACP + Malonyl-acyl-carrierprotein- => CO2 + 3-oxooctanoyl-acp + ACP  (cytosol)
   Genes: Cyan7822_1075 or Cyan7822_1075

30. (3R)-3-Hydroxyoctanoyl-[acyl-carrier-protein]:NADP+ oxidoreductase, EC 1.1.1.100
   H+ + NADPH + 3-oxooctanoyl-acp => NADP + (R)-3-Hydroxyoctanoyl-[acyl-carrier protein]  (cytosol)
   Genes: Cyan7822_4673

31. (3R)-3-Hydroxybutanoyl-[acyl-carrier-protein] hydro-lyase, EC 4.2.1.58
   (R)-3-Hydroxyoctanoyl-[acyl-carrier protein] => H2O + (2E)-Octenoyl-[acp]  (cytosol)
   Genes: Cyan7822_4264

32. Octanoyl-[acyl-carrier protein]:malonyl-CoA, EC 1.3.1.10
   NADH + H+ + (2E)-Octenoyl-[acp] => NAD + Octanoyl-ACP  (cytosol)
   Genes: Cyan7822_4386

33. 3oxoacyl-acp reductase (c18:0), EC 1.1.1.100
   H+ + NADPH + 3-Oxostearoyl-[acp] => NADP + 3-Hydroxystearoyl-[acp]  (cytosol)
   Genes: Cyan7822_4673

34. 3hydroxyacyl-acp dehydratase (c18:0), EC 4.2.1.61
   3-Hydroxystearoyl-[acp] => H2O + (2E)-Octadecenoyl-[acp]  (cytosol)
   Genes: Cyan7822_4264

35. rxn07579, EC 1.3.1.10
   NADH + H+ + (2E)-Octadecenoyl-[acp] => NAD + Stearoyl-[acyl-carrier protein]  (cytosol)
   Genes: Cyan7822_4386

36. Tetradecanoyl-[acyl-carrier protein]:malonyl-CoA, EC 1.3.1.10
   H+ + NADPH + (2E)-Tetradecenoyl-[acp] => NADP + Myristoyl-ACP  (cytosol)
   Genes: Cyan7822_4386

37. beta-ketoacyl-ACP synthase (2), EC 2.3.1.41
   H+ + Acetyl-CoA + Malonyl-acyl-carrierprotein- => CO2 + CoA + Acetoacetyl-ACP  (cytosol)
   Genes: Cyan7822_2741

38. Palmitate:CoA ligase (AMP-forming), EC 6.2.1.3
   H+ + ATP + CoA + Palmitate => PPi + AMP + Palmitoyl-CoA  (cytosol)
   Genes: Cyan7822_0163 or Cyan7822_4842 or Cyan7822_5813 or Cyan7822_5861 or Cyan7822_5887 or Cyan7822_5889 or Cyan7822_5976 or Cyan7822_5977 or Cyan7822_5978 or Cyan7822_5886

Genes: Cyan7822_5591, Cyan7822_4016, Cyan7822_2635, Cyan7822_3259, Cyan7822_4386, Cyan7822_4264, Cyan7822_4673, Cyan7822_1075, Cyan7822_2741, Cyan7822_2742, Cyan7822_0163, Cyan7822_4842, Cyan7822_5813, Cyan7822_5861, Cyan7822_5887, Cyan7822_5889, Cyan7822_5976, Cyan7822_5977, Cyan7822_5978, Cyan7822_5886

Subsystem: Fatty acid biosynthesis